Cationic antimicrobial peptide (CAMP) resistance - Lacticaseibacillus paracasei subsp. paracasei 8700:2
KEGG pathway lpi01503
Organism: Lacticaseibacillus paracasei subsp. paracasei 8700:2 (Prokaryotes > Bacteria > Bacilli > Lacticaseibacillus)
The steps and any description are KEGG's general ones. This genome's genes are matched to them by orthology.
Class: Human Diseases > Drug resistance: antimicrobial

## Interactions and regulation (reference wiring, genes placed by orthology)
  LBPG_02860 [dltD] binds LBPG_02858 [dltB].
  LBPG_02859 [dltC] binds D-Alanine.

## Genes
  LBPG_00305: N-acetylmuramoyl-L-alanine amidase [K01448; EC 3.5.1.28]
  LBPG_01407: serine protease [K04771; EC 3.4.21.107]
  LBPG_02857: D-alanine-poly(phosphoribitol) ligase subunit 1 [K03367; EC 6.1.1.13]
  LBPG_02858: dltB protein [K03739]
  LBPG_02859: D-alanine-poly(phosphoribitol) ligase subunit 2 [K14188; EC 6.1.1.13]
  LBPG_02860: DltD protein [K03740]
  LBPG_02186: lysyl-tRNA synthetase [K14205; EC 2.3.2.3]
